One subsystem of AGORA2 Mitsuokella jalaludinii DSM 13811, a genome-scale metabolic model of Mitsuokella jalaludinii DSM 13811, version 2.01: 6 reactions and 8 genes.
Reactions are grouped by the subsystem they have in other AGORA2 strains.

1. N-acetylglutamate synthase, EC 2.3.1.1
   Acetyl-CoA + L-glutamate => N-acetyl-L-glutamate(2-) + CoA + H+  (cytoplasm)
   Genes: g.241944.CDS.647 or g.241944.CDS.1797

2. N-acetyl-g-glutamyl-phosphate reductase, EC 1.2.1.38
   2-acetamido-5-oxopentanoate + NADP+ + phosphate <=> N-acetyl-L-gamma-glutamyl phosphate(3-) + H+ + NADPH  (cytoplasm)
   Genes: g.241944.CDS.1392

3. L-Glutamate 5-Semialdehyde Dehydratase (Spontaneous)
   L-Glutamate 5-semialdehyde => 1-Pyrroline-5-carboxylate + H2O + H+  (cytoplasm)

4. ornithine carbamoyltransferase, EC 2.1.3.3
   Carbamoyl phosphate + Ornithine <=> L-citrulline + H+ + phosphate  (cytoplasm)
   Genes: g.241944.CDS.1467

5. Ornithine Decarboxylase, EC 4.1.1.17
   H+ + Ornithine => CO2 + Putrescine  (cytoplasm)
   Genes: g.241944.CDS.153 or g.241944.CDS.1850 or g.241944.CDS.1367

6. Spermidine Synthase, EC 2.5.1.16
   S-Adenosylmethioninamine + Putrescine => 5-Methylthioadenosine + H+ + Spermidine  (cytoplasm)
   Genes: g.241944.CDS.766

Genes: g.241944.CDS.647, g.241944.CDS.1797, g.241944.CDS.1392, g.241944.CDS.1467, g.241944.CDS.153, g.241944.CDS.1850, g.241944.CDS.1367, g.241944.CDS.766

Subsystem: Urea cycle